. (ModelSEED/MicrobiomeNotebooks): Glycerophospholipid metabolism
Organism: Bacteroides fragilis
9 reactions and 3 genes.
The model file names no subsystems; reactions are grouped by the subsystem or pathway that their identifiers have in BiGG, VMH, KEGG or MetaCyc, so a group may be only a fragment of its pathway.

1. sn-Glycero-3-phosphocholine glycerophosphohydrolase, EC 3.1.4.2, 3.1.4.46
   H2O + Glycerophosphocholine => H+ + Glycerol-3-phosphate + Choline  (cytosol)
   Genes: DNPFAC_03120 or DNPFAC_18260

2. sn-Glycerol-3-phosphate:NADP+ 2-oxidoreductase, EC 1.1.1.94
   NADP + Glycerol-3-phosphate <=> NADPH + H+ + Glycerone-phosphate  (cytosol)
   Genes: DNPFAC_23705

3. sn-Glycerol-3-phosphate:NAD+ 2-oxidoreductase, EC 1.1.1.8, 1.1.1.94
   NAD + Glycerol-3-phosphate <=> NADH + H+ + Glycerone-phosphate  (cytosol)
   Genes: DNPFAC_23705

4. Geranylgeranyl diphosphate:sn-glyceryl phosphate geranylgeranyltransferase, EC 2.5.1.41
   Glycerol-3-phosphate + Geranylgeranyl diphosphate => sn-3-O-(Geranylgeranyl)glycerol 1-phosphate + PPi  (cytosol)

5. Geranylgeranyl diphosphate:sn-3-O-(geranylgeranyl)glycerol 1-phosphate geranylgeranyltransferase, EC 2.5.1.42
   Geranylgeranyl diphosphate + sn-3-O-(Geranylgeranyl)glycerol 1-phosphate => 2,3-Bis-O-(geranylgeranyl)glycerol 1-phosphate + PPi + H+  (cytosol)

6. CTP:2,3-bis-O-(geranylgeranyl)-sn-glycerol-1-phosphatecytidylyltransferase, EC 2.7.7.67
   CTP + 2,3-Bis-O-(geranylgeranyl)glycerol 1-phosphate => PPi + CDP-2,3-bis-O-(geranylgeranyl)-sn-glycerol  (cytosol)

7. CDP-2,3-bis-O-(geranylgeranyl)-sn-glycerol:L-serine 2,3-bis-O-(geranylgeranyl)-sn-glycerol phosphotransferase, EC 2.7.8.38
   CDP-2,3-bis-O-(geranylgeranyl)-sn-glycerol + L-Serine => CMP + H+ + (2S,8S,12E,16E,20E)-2-azaniumyl-13,17,21,25-tetramethyl-5-oxido-8-{[(2E,6E,10E)-3,7,11,15-tetramethylhexadeca-2,6,10,14-tetraen-1-yl]oxy}-4,6,10-trioxa-5-phosphahexacosa-12,16,20,24-tetraen-1-oate 5-oxide  (cytosol)

8. 2,3-bis-(O-phytany)l-sn-glycerol 1-phosphate:NAD+ oxidoreductase, EC 1.3.1.101
   8 NADH + 8 H+ + 2,3-Bis-O-(geranylgeranyl)glycerol 1-phosphate => 8 NAD + (2S)-2,3-bis{[(3R,7R,11R)-3,7,11,15-tetramethylhexadecyl]oxy}propyl phosphate  (cytosol)

9. sn-Glycero-3-phosphoethanolamine glycerophosphohydrolase, EC 3.1.4.2, 3.1.4.46
   H2O + Glycerophosphoethanolamine => H+ + Glycerol-3-phosphate + Aminoethanol  (cytosol)
   Genes: DNPFAC_03120 or DNPFAC_18260